2-Acyl-sn-glycero-3-phosphoglycerol (N-C14:0) metabolism (SMP0687349)

Organism: Escherichia coli APEC O1
Category: Metabolite Pathway / Metabolic
Propagated by homology from SMP0653532

Description:
The metabolism of 1-Acyl-sn-glycero-3-phosphoethanolamine compounds represents a tightly coordinated sequence of biosynthetic and degradative processes that connect lipid metabolism with central carbon pathways such as glycolysis. The pathway typically begins with the formation of glycerol 3-phosphate, generated through the NADPH-dependent reduction of dihydroxyacetone phosphate (DHAP) by glycerol-3-phosphate dehydrogenase, linking the lipid pathway to glycolytic intermediates. This glycerol 3-phosphate then serves as a foundational scaffold for phospholipid biosynthesis. In the first acylation step, glycerol-3-phosphate acyltransferase transfers an acyl group from a corresponding acyl-CoA (such as lauroyl-, myristoyl-, or palmitoyl-CoA) to the sn-1 position, producing a lysophosphatidic acid (LysoPA) species. A second acyl chain, typically unsaturated, is added at the sn-2 position by 1-acylglycerol-3-phosphate O-acyltransferase, forming a fully acylated phosphatidic acid (PA). This PA is then activated by CDP-diglyceride synthetase using cytidine triphosphate (CTP) to yield CDP-diacylglycerol (CDP-DG), a key intermediate in the biosynthesis of phospholipids. Through the action of phosphatidylserine synthase, L-serine is incorporated to form phosphatidylserine (PS), which is subsequently decarboxylated by phosphatidylserine decarboxylase to produce phosphatidylethanolamine (PE). This PE can then undergo N-acylation of its ethanolamine headgroup, catalyzed by phospholipase A1, which transfers an additional acyl group (often saturated) from an acyl-CoA to form 1-Acyl-sn-glycero-3-phosphoethanolamine (N-acyl-PE). At this point, the N-acyl-PE molecule may function as a membrane-associated signaling or structural lipid. However, it can also be routed back into central metabolism. Glycerophosphoryl diester phosphodiesterase hydrolyzes the compound to yield 1-acyl-sn-glycerol 3-phosphate, ethanolamine, and a proton. The liberated ethanolamine is further catabolized by ethanolamine ammonia-lyase, which converts it into acetaldehyde and ammonia. Acetaldehyde is then oxidized by acetaldehyde dehydrogenase in the presence of NAD⁺ and Coenzyme A to form acetyl-CoA, a core metabolic intermediate that feeds directly into the TCA cycle or glycolysis via the acetyl-CoA.

References:
PMID 8041620, PMID 9278503, PMID 16738553, PMID 10074094, PMID 6251087, PMID 6997313, PMID 1557036, PMID 2995358, PMID 2002065, PMID 9205837, PMID 3042771, PMID 7610040, PMID 1851953, PMID 2829735